I48 (AGStecher/OMM12-Resource): UDP-alpha-D-glucose biosynthesis I
Organism: Bacteroides caecimuris
5 reactions and 1 gene.

- Glucose-1-phosphate <=> D-glucose-6-phosphate in the cytosol. alpha-D-Glucose 1-phosphate 1,6-phosphomutase (EC 5.4.2.2, 2.7.5.1), encoded by QQR16988_1. KEGG R08639; MetaNetX MNXR102548.
- Ribose 1-phosphate <=> ribose-5-phosphate in the cytosol. D-Ribose 1,5-phosphomutase (EC 5.4.2.2, 2.7.5.1), encoded by QQR16988_1. MetaNetX MNXR106810.
- alpha-D-Hexose 1-phosphate <=> alpha-D-Hexose 6-phosphate in the cytosol. alpha-D-Hexose 1-phosphate 1,6-phosphomutase (EC 5.4.2.2, 2.7.5.1), encoded by QQR16988_1. KEGG R03319; MetaNetX MNXR108091.
- Glucose-1-phosphate <=> beta-D-Glucose 6-phosphate in the cytosol. alpha-D-glucose 1,6-phosphomutase (EC 5.4.2.2, 2.7.5.1), encoded by QQR16988_1.
- Ribose 1-phosphate <=> alpha-D-Ribose 5-phosphate in the cytosol. D-Ribose 1,5-phosphomutase (EC 5.4.2.2, 2.7.5.1), encoded by QQR16988_1.